Citric Acid Cycle in Pseudomonas stutzeri CGMCC 1 1803
Subsystem of EMBL GEMs Pseudomonas stutzeri CGMCC 1 1803, a genome-scale metabolic model of Pseudomonas stutzeri CGMCC 1 1803. It holds 12 reactions and 18 genes.
The model file names no subsystems; reactions are grouped by the subsystem or pathway that their identifiers have in BiGG, VMH, KEGG or MetaCyc, so a group may be only a fragment of its pathway.

1. Oxoglutarate dehydrogenase (dihydrolipoamide S-succinyltransferase), EC 2.3.1.61
   Coenzyme A + S Succinyldihydrolipoamide -> Succinyl-CoA + Dihydrolipoamide  (cytosol)
   Genes: WP_013982599.1

2. Succinyl-CoA synthetase (ADP-forming), EC 6.2.1.5
   ATP + Coenzyme A + Succinate <-> ADP + Phosphate + Succinyl-CoA  (cytosol)
   Genes: WP_011913022.1 and WP_011913023.1

3. Fumarase, EC 4.2.1.2
   Fumarate + H2O <-> L-Malate  (cytosol)
   Genes: WP_013982010.1 or WP_013982449.1

4. Malate dehydrogenase (ubiquinone 8 as acceptor)
   L-Malate + Ubiquinone-8 -> Oxaloacetate + Ubiquinol-8  (cytosol)
   Genes: WP_041771657.1

5. Citrate synthase, EC 2.3.3.3
   Acetyl-CoA + H2O + Oxaloacetate -> Citrate + Coenzyme A + H+  (cytosol)
   Genes: WP_003302389.1

6. Aconitase, EC 4.2.1.3
   Citrate <-> Isocitrate  (cytosol)
   Genes: WP_013982578.1 or WP_013982742.1

7. Aconitase (half-reaction B, Isocitrate hydro-lyase), EC 4.2.1.3
   Cis-Aconitate + H2O <-> Isocitrate  (cytosol)
   Genes: WP_013982578.1 or WP_013982742.1

8. Isocitrate dehydrogenase (NADP), EC 1.1.1.42
   Isocitrate + Nicotinamide adenine dinucleotide phosphate <-> 2-Oxoglutarate + CO2 + Nicotinamide adenine dinucleotide phosphate - reduced  (cytosol)
   Genes: WP_011913426.1 or WP_013982944.1

9. 2-Oxogluterate dehydrogenase, EC 2.3.1.61
   2-Oxoglutarate + Coenzyme A + Nicotinamide adenine dinucleotide -> CO2 + Nicotinamide adenine dinucleotide - reduced + Succinyl-CoA  (cytosol)
   Genes: WP_011913021.1 and WP_013982598.1 and WP_013982599.1

10. Aconitase (half-reaction A, Citrate hydro-lyase), EC 4.2.1.3
   Citrate <-> Cis-Aconitate + H2O  (cytosol)
   Genes: WP_013982578.1 or WP_013982742.1

11. Citrate lyase, EC 4.1.3.6
   Citrate -> Acetate + Oxaloacetate  (cytosol)
   Genes: WP_013982466.1

12. Succinate dehydrogenase, EC 1.3.5.1
   Flavin adenine dinucleotide reduced + Fumarate -> Flavin adenine dinucleotide oxidized + Succinate  (cytosol)
   Genes: WP_011913018.1 and WP_013982596.1 and WP_013982597.1 and WP_041771715.1